One subsystem of B_vulgatus (behzadk/ParaGEM), a genome-scale metabolic model of an organism or community that the file does not name: 59 reactions and 45 genes.
The model file names no subsystems; reactions are grouped by the subsystem or pathway that their identifiers have in BiGG, VMH, KEGG or MetaCyc, so a group may be only a fragment of its pathway.

1. 2 Phosphoglycolate transport inout via proton symport
   H+ [extracellular space] + 2-Phosphoglycolate [extracellular space] <=> 2-Phosphoglycolate [cytosol] + H+ [cytosol]

2. Adenosine transport in via proton symport
   Adenosine [extracellular space] + H+ [extracellular space] => Adenosine [cytosol] + H+ [cytosol]
   Genes: ABR41226_1

3. Agmatine/putrescine antiporter (periplasm)
   Putrescine [cytosol] + Agmatine [periplasm] <=> Agmatine [cytosol] + Putrescine [periplasm]

4. L-arabinose transport via proton symport
   L-Arabinose [extracellular space] + H+ [extracellular space] <=> L-Arabinose [cytosol] + H+ [cytosol]

5. Calcium efflux  via ABC system, EC 3.6.3, 3.6.3.8
   ATP [cytosol] + Calcium [cytosol] + H2O [cytosol] => ADP [cytosol] + H+ [cytosol] + Phosphate [cytosol] + Calcium [extracellular space]
   Genes: ABR38992_1

6. Cadmium transport out via ABC system, EC 3.6.3.46
   ATP [cytosol] + Cadmium [cytosol] + H2O [cytosol] => ADP [cytosol] + H+ [cytosol] + Phosphate [cytosol] + Cadmium [extracellular space]
   Genes: ABR40141_1

7. Oligo-cellulose (6) transport via ABC system
   ATP [cytosol] + H2O [cytosol] + Cellulose (n=6 repeating units) [extracellular space] => ADP [cytosol] + H+ [cytosol] + Phosphate [cytosol] + Cellulose (n=6 repeating units) [cytosol]

8. Choline sulfate transport in via ABC system
   ATP [cytosol] + H2O [cytosol] + Choline sulfate [extracellular space] => ADP [cytosol] + H+ [cytosol] + Phosphate [cytosol] + Choline sulfate [cytosol]

9. Citrulline reversible transport via proton symport
   H+ [extracellular space] + L-Citrulline [extracellular space] <=> L-Citrulline [cytosol] + H+ [cytosol]

10. Citrate transport in via Ni complex
   Citrate [extracellular space] + H+ [extracellular space] + Nickel [extracellular space] => Citrate [cytosol] + H+ [cytosol] + Nickel [cytosol]

11. Cobalt (Co+2) transport via diffusion (extracellular to cytoplasm)
   Co2+ [cytosol] <=> Co2+ [extracellular space]
   Genes: ABR40352_1

12. Copper export via ATPase, EC 3.6.3.4
   ATP [cytosol] + Cu2+ [cytosol] + H2O [cytosol] => ADP [cytosol] + H+ [cytosol] + Phosphate [cytosol] + Cu2+ [extracellular space]
   Genes: ABR40661_1

13. Cys Gly transport in via symport
   Cys-Gly [extracellular space] + H+ [extracellular space] => Cys-Gly [cytosol] + H+ [cytosol]

14. Cytidine transport in via proton symport
   Cytidine [extracellular space] + H+ [extracellular space] => Cytidine [cytosol] + H+ [cytosol]
   Genes: ABR41226_1

15. D-alanine transport via proton symport
   D-Alanine [extracellular space] + H+ [extracellular space] <=> D-Alanine [cytosol] + H+ [cytosol]
   Genes: ABR39749_1

16. Dodecanoate transport via proton symport
   Dodecanoate (n-C12:0) [periplasm] + H+ [periplasm] => Dodecanoate (n-C12:0) [cytosol] + H+ [cytosol]

17. Dihydroxyacetone transport via facilitated diffusion
   Dihydroxyacetone [extracellular space] <=> Dihydroxyacetone [cytosol]

18. Iron (II) transport via ABC system
   ATP [cytosol] + H2O [cytosol] + Fe2+ [extracellular space] => ADP [cytosol] + Fe2+ [cytosol] + H+ [cytosol] + Phosphate [cytosol]
   Genes: ABR38166_1 or ABR39364_1 or ABR40526_1 or ABR41755_1

19. Iron (III) transport via ABC system, EC 3.6.3.30
   ATP [cytosol] + H2O [cytosol] + Fe3+ [extracellular space] => ADP [cytosol] + Fe3+ [cytosol] + H+ [cytosol] + Phosphate [cytosol]
   Genes: ABR41755_1

20. D galactose transport in via proton symport
   D-Galactose [extracellular space] + H+ [extracellular space] => D-Galactose [cytosol] + H+ [cytosol]
   Genes: ABR41250_1

21. Galactitol transport via PEP:Pyr PTS
   Phosphoenolpyruvate [cytosol] + Galactitol [extracellular space] => Galactitol 1-phosphate [cytosol] + Pyruvate [cytosol]

22. D-galacturonate transport via proton symport, reversible
   D-Galacturonate [extracellular space] + H+ [extracellular space] <=> D-Galacturonate [cytosol] + H+ [cytosol]
   Genes: ABR39470_1

23. D-glucosamine transport via PEP:Pyr PTS
   Phosphoenolpyruvate [cytosol] + D-Glucosamine [extracellular space] => D-Glucosamine 6-phosphate [cytosol] + Pyruvate [cytosol]

24. D-glucuronate transport via proton symport, reversible
   D-Glucuronate [extracellular space] + H+ [extracellular space] <=> D-Glucuronate [cytosol] + H+ [cytosol]
   Genes: ABR39470_1

25. Glucan transport via ATP transporter
   ATP [cytosol] + H2O [cytosol] + Beta-1,3/1,4-glucan (Barley, n=6, Glc beta1->3,4 Glc) [extracellular space] => ADP [cytosol] + H+ [cytosol] + Phosphate [cytosol] + Beta-1,3/1,4-glucan (Barley, n=6, Glc beta1->3,4 Glc) [cytosol]

26. Glucan transport via ATP transporter
   ATP [cytosol] + H2O [cytosol] + Beta-1,3/1,4-glucan (Barley, n=4, Glc beta1->3,4 Glc) [extracellular space] => ADP [cytosol] + H+ [cytosol] + Phosphate [cytosol] + Beta-1,3/1,4-glucan (Barley, n=4, Glc beta1->3,4 Glc) [cytosol]

27. L glutamate transport via proton symport  reversible
   L-Glutamate [extracellular space] + H+ [extracellular space] <=> L-Glutamate [cytosol] + H+ [cytosol]
   Genes: ABR40174_1 or ABR40440_1

28. Hexadecanoate transport via proton symport
   H+ [periplasm] + Hexadecanoate (n-C16:0) [periplasm] => H+ [cytosol] + Hexadecanoate (n-C16:0) [cytosol]
   Genes: ABR39160_1

29. Inosine transport in via proton symport
   H+ [extracellular space] + Inosine [extracellular space] => H+ [cytosol] + Inosine [cytosol]
   Genes: ABR41226_1

30. Inositol transport in via proton symport
   H+ [extracellular space] + Myo-Inositol [extracellular space] <=> H+ [cytosol] + Myo-Inositol [cytosol]

31. Potassium ABC transporter, EC 3.6.3.12
   ATP [cytosol] + H2O [cytosol] + Potassium [extracellular space] => ADP [cytosol] + H+ [cytosol] + Potassium [cytosol] + Phosphate [cytosol]
   Genes: ABR40894_1 and ABR40895_1 and ABR40896_1

32. Potassium transport via uniport (facilitated diffusion)
   Potassium [extracellular space] => Potassium [cytosol]
   Genes: ABR38314_1

33. Laminoribiose transport via ABC-transporter
   ATP [cytosol] + H2O [cytosol] + Laminaribiose [extracellular space] => ADP [cytosol] + H+ [cytosol] + Phosphate [cytosol] + Laminaribiose [cytosol]

34. Malate HNa lactate antiporter
   L-Lactate [cytosol] + Sodium [cytosol] + 2 H+ [extracellular space] + L-Malate [extracellular space] => 2 H+ [cytosol] + L-Malate [cytosol] + L-Lactate [extracellular space] + Sodium [extracellular space]
   Genes: ABR40856_1

35. Maltohexaose transport via ABC system
   ATP [cytosol] + H2O [cytosol] + Maltohexaose [extracellular space] => ADP [cytosol] + H+ [cytosol] + Maltohexaose [cytosol] + Phosphate [cytosol]

36. Mannotetraose transport via ABC transporter
   ATP [cytosol] + H2O [cytosol] + Mannotetraose [extracellular space] => ADP [cytosol] + H+ [cytosol] + Phosphate [cytosol] + Mannotetraose [cytosol]

37. Magnesium transport via ABC system, EC 3.6.3.2
   ATP [cytosol] + H2O [cytosol] + Magnesium [extracellular space] => ADP [cytosol] + H+ [cytosol] + Magnesium [cytosol] + Phosphate [cytosol]
   Genes: ABR38545_1

38. Magnesium transport in/out via permease (no H+)
   Magnesium [extracellular space] => Magnesium [cytosol]
   Genes: ABR39597_1 or ABR40352_1

39. Manganese transport via ABC system, EC 3.6.3.35
   ATP [cytosol] + H2O [cytosol] + Mn2+ [extracellular space] => ADP [cytosol] + H+ [cytosol] + Mn2+ [cytosol] + Phosphate [cytosol]
   Genes: ABR38792_1 and ABR38793_1 and ABR39566_1

40. Manganese transport in via proton symport
   H+ [extracellular space] + Mn2+ [extracellular space] => H+ [cytosol] + Mn2+ [cytosol]
   Genes: ABR40392_1

41. Ammonia ireversible transport (periplasm)
   H+ [periplasm] + Ammonium [periplasm] => H+ [cytosol] + Ammonium [cytosol]
   Genes: ABR41605_1

42. Octadecenoate transport via proton symport
   H+ [periplasm] + Octadecenoate (n-C18:1) [periplasm] => H+ [cytosol] + Octadecenoate (n-C18:1) [cytosol]

43. Phosphate transport via ABC system, EC 3.6.3.27
   ATP [cytosol] + H2O [cytosol] + Phosphate [extracellular space] => ADP [cytosol] + H+ [cytosol] + 2 Phosphate [cytosol]
   Genes: ABR41540_1 or (ABR41540_1 and ABR41541_1 and ABR41542_1 and ABR41543_1)

44. Phosphate transport in/out via three Na+ symporter
   3 Sodium [extracellular space] + Phosphate [extracellular space] => 3 Sodium [cytosol] + Phosphate [cytosol]
   Genes: ABR39111_1

45. Raffinose transport in via proton symport
   H+ [extracellular space] + Raffinose [extracellular space] => H+ [cytosol] + Raffinose [cytosol]

46. Ferredoxin:NAD oxidoreductase ( 2 protons traslocation)
   3 H+ [cytosol] + NAD+ [cytosol] + Ferredoxin (reduced form 4:2) [cytosol] => NADH [cytosol] + 2 H+ [extracellular space] + Ferredoxin (oxidized form 4:2) [cytosol]
   Genes: ABR41488_1 and ABR41489_1 and ABR41490_1 and ABR41491_1 and ABR41492_1 and ABR41493_1

47. Sulfate transport in via proton symport
   H+ [extracellular space] + Sulfate [extracellular space] => H+ [cytosol] + Sulfate [cytosol]
   Genes: ABR38830_1

48. Spermidine transport via ABC system, EC 3.6.3.31
   ATP [cytosol] + H2O [cytosol] + Spermidine [extracellular space] => ADP [cytosol] + H+ [cytosol] + Phosphate [cytosol] + Spermidine [cytosol]
   Genes: ABR41171_1 and ABR41172_1 and ABR41173_1 and ABR41174_1

49. Sulfur diffusion
   Sulfur [extracellular space] <=> Sulfur [cytosol]
   Genes: none (spontaneous)

50. Thymidine transport in via proton symport
   H+ [extracellular space] + Thymidine [extracellular space] => H+ [cytosol] + Thymidine [cytosol]
   Genes: ABR41226_1

51. TMP transport inout via proton symport
   H+ [extracellular space] + Tmp [extracellular space] <=> H+ [cytosol] + Tmp [cytosol]

52. Trehalose  transport via ABC system
   ATP [cytosol] + H2O [cytosol] + Trehalose [extracellular space] => ADP [cytosol] + H+ [cytosol] + Phosphate [cytosol] + Trehalose [cytosol]

53. Tetradecanoate transport via proton symport
   H+ [extracellular space] + Tetradecanoate (n-C14:0) [extracellular space] => H+ [cytosol] + Tetradecanoate (n-C14:0) [cytosol]

54. Xanthine transport in via proton symport
   H+ [extracellular space] + Xanthine [extracellular space] => H+ [cytosol] + Xanthine [cytosol]
   Genes: ABR40188_1

55. Xylotriose ABC transport
   ATP [cytosol] + H2O [cytosol] + Xylotriose [extracellular space] => ADP [cytosol] + H+ [cytosol] + Phosphate [cytosol] + Xylotriose [cytosol]

56. Oligo-xylan ABC transport
   ATP [cytosol] + H2O [cytosol] + Xylan (4 backbone units, 1 glcur side chain) [extracellular space] => ADP [cytosol] + H+ [cytosol] + Phosphate [cytosol] + Xylan (4 backbone units, 1 glcur side chain) [cytosol]

57. Xylobiose ABC transport
   ATP [cytosol] + H2O [cytosol] + Xylobiose [extracellular space] => ADP [cytosol] + H+ [cytosol] + Phosphate [cytosol] + Xylobiose [cytosol]

58. D-xylose transport in via proton symport
   H+ [extracellular space] + D-Xylose [extracellular space] => H+ [cytosol] + D-Xylose [cytosol]
   Genes: ABR41675_1

59. Zinc transport via ABC system, EC 3.6.3.5
   ATP [cytosol] + H2O [cytosol] + Zinc [extracellular space] => ADP [cytosol] + H+ [cytosol] + Phosphate [cytosol] + Zinc [cytosol]
   Genes: ABR38792_1 and ABR38793_1 and ABR39566_1

Genes: ABR41226_1, ABR38992_1, ABR40141_1, ABR40352_1, ABR40661_1, ABR39749_1, ABR38166_1, ABR39364_1, ABR40526_1, ABR41755_1, ABR41250_1, ABR39470_1, ABR40174_1, ABR40440_1, ABR39160_1, ABR40894_1, ABR40895_1, ABR40896_1, ABR38314_1, ABR40856_1, ABR38545_1, ABR39597_1, ABR38792_1, ABR38793_1, ABR39566_1, ABR40392_1, ABR41605_1, ABR41540_1, ABR41541_1, ABR41542_1, ABR41543_1, ABR39111_1, ABR41488_1, ABR41489_1, ABR41490_1, ABR41491_1, ABR41492_1, ABR41493_1, ABR38830_1, ABR41171_1, ABR41172_1, ABR41173_1, ABR41174_1, ABR40188_1, ABR41675_1

Subsystem: Transport